Sulfur metabolism in Pseudomonas paraeruginosa PA7
Subsystem of Pseudomonas_aeruginosa_PA7_SEED_model (liaochen1988/Source_code_for_Pseudomonas_Metabolomics_Paper), a genome-scale metabolic model of Pseudomonas paraeruginosa PA7. It holds 3 reactions and 4 genes.
The model file names no subsystems; reactions are grouped by the subsystem or pathway that their identifiers have in BiGG, VMH, KEGG or MetaCyc, so a group may be only a fragment of its pathway.

1. thiosulfate:cyanide sulfurtranserase (rxn01416_c0), EC 2.8.1.1
   HCN + H2S2O3 <-> H+ + Sulfite + Thiocyanate  (cytosol_0)
   Genes: fig|287.6657.peg.734

2. hydrogen-sulfide:NADP+ oxidoreductase (rxn00623_c0), EC 1.8.1.2, 1.8.2.2
   3 H2O + 3 NADP + H2S <-> 3 NADPH + 3 H+ + Sulfite  (cytosol_0)
   Genes: (fig|287.6657.peg.3409 or fig|287.6657.peg.949) and unknown gene

3. adenosine 3 5 bisphosphate sulfite oxidized thioredoxin oxidoreductase 3 phosphoadenosine 5 phosphosulfate forming (rxn05239_c0), EC 1.8.4.8
   3-phosphoadenylylsulfate + trdrd -> Adenosine 3-5-bisphosphate + H+ + Sulfite + trdox  (cytosol_0)
   Genes: fig|287.6657.peg.3498 and unknown gene